Cardiolipin Biosynthesis CL(i-14:0/15:0/i-18:0/i-21:0) (SMP0312363)

Organism: Mus musculus
Category: Metabolite Pathway / Metabolic

Reactions among these elements
1. Dihydroxyacetone phosphate + NADH => Glycerol 3-phosphate + NAD; catalyst: Glycerol-3-phosphate dehydrogenase [NAD(+)], cytoplasmic (Gpd1)
2. Isotetradecanoyl-CoA + Glycerol 3-phosphate => Coenzyme A + LysoPA(i-14:0/0:0); catalyst: Glycerol-3-phosphate acyltransferase

Proteins
Glycerol-3-phosphate dehydrogenase [NAD(+)], cytoplasmic (Gpd1, P13707); Glycerol-3-phosphate dehydrogenase [NAD(+)], cytoplasmic (Gpd1, Q5DTS5); 1-Acyl-sn-glycerol-3-phosphate acyltransferase epsilon (Agpat5, Q9D1E8); 1-acyl-sn-glycerol-3-phosphate acyltransferase epsilon (Agpat5, Q8CGN6); Phosphatidate cytidylyltransferase 2 (Cds2, Q99L43); Phosphatidate cytidylyltransferase 2 (Cds2, Q6NSU1); CDP-diacylglycerol--glycerol-3-phosphate 3-phosphatidyltransferase, mitochondrial (Pgs1, Q8BHF7); CDP-diacylglycerol--glycerol-3-phosphate 3-phosphatidyltransferase, mitochondrial (Pgs1, Q8R4R7); Phosphatidylglycerophosphatase and protein-tyrosine phosphatase 1 (Ptpmt1, Q66GT5); Phosphatidylglycerophosphatase and protein-tyrosine phosphatase 1 (Ptpmt1, Q9D622); Glycerol-3-phosphate acyltransferase; Cardiolipin synthase

Genes in the diagram
Gpam, Crls1

Metabolites
CDP-DG(i-18:0/i-21:0); Coenzyme A; Cytidine monophosphate; Cytidine triphosphate; Dihydroxyacetone phosphate; Glycerol 3-phosphate; Hydrogen Ion; Isotetradecanoyl-CoA; LysoPA(i-14:0/0:0); NAD; NADH; Pentadecanoyl-CoA; PG(16:0/16:0); Phosphate; Pyrophosphate; Water

Description
Cardiolipin (CL) is an important component of the inner mitochondrial membrane where it constitutes about 20% of the total lipid composition. It is essential for the optimal function of numerous enzymes that are involved in mitochondrial energy metabolism (Wikipedia). Cardiolipin biosynthesis occurs mainly in the mitochondria, but there also exists an alternative synthesis route for CDP-diacylglycerol that takes place in the endoplasmic reticulum. This second route may supplement this pathway. All membrane-localized enzymes are coloured dark green in the image. First, dihydroxyacetone phosphate (or glycerone phosphate) from glycolysis is used by the cytosolic enzyme glycerol-3-phosphate dehydrogenase [NAD(+)] to synthesize sn-glycerol 3-phosphate. Second, the mitochondrial outer membrane enzyme glycerol-3-phosphate acyltransferase esterifies an acyl-group to the sn-1 position of sn-glycerol 3-phosphate to form 1-acyl-sn-glycerol 3-phosphate (lysophosphatidic acid or LPA). Third, the enzyme 1-acyl-sn-glycerol-3-phosphate acyltransferase converts LPA into phosphatidic acid (PA or 1,2-diacyl-sn-glycerol 3-phosphate) by esterifying an acyl-group to the sn-2 position of the glycerol backbone. PA is then transferred to the inner mitochondrial membrane to continue cardiolipin synthesis. Fourth, magnesium-dependent phosphatidate cytidylyltransferase catalyzes the conversion of PA into CDP-diacylglycerol. Fifth, CDP-diacylglycerol--glycerol-3-phosphate 3-phosphatidyltransferase synthesizes phosphatidylglycerophosphate (PGP). Sixth, phosphatidylglycerophosphatase and protein-tyrosine phosphatase dephosphorylates PGP to form phosphatidylglycerol (PG). Last, cardiolipin synthase catalyzes the synthesis of cardiolipin by transferring a phosphatidyl group from a second CDP-diacylglycerol to PG. It requires a divalent metal cation cofactor.

References
PMID 3027100, PMID 3755721, PMID 3015943, PMID 1721057, PMID 16682971, PMID 16141072